One subsystem of SRR9206453.asm1 (Gibbons-Lab/2021_microbiome_course_data), a genome-scale metabolic model of an organism or community that the file does not name: 10 reactions and 4 genes.
The model file names no subsystems; reactions are grouped by the subsystem or pathway that their identifiers have in BiGG, VMH, KEGG or MetaCyc, so a group may be only a fragment of its pathway.

- L-Arginine [extracellular space] + ATP [cytosol] + H2O [cytosol] => ADP [cytosol] + L-Arginine [cytosol] + H+ [cytosol] + Phosphate [cytosol]. L-arginine transport via ABC system (EC 3.6.3.21), encoded by k141_36_8 or k141_43_492.
- L-Asparagine [extracellular space] + ATP [cytosol] + H2O [cytosol] => ADP [cytosol] + L-Asparagine [cytosol] + H+ [cytosol] + Phosphate [cytosol]. L-asparagine transport via ABC system, encoded by k141_36_8 or k141_43_492.
- ATP [cytosol] + Glycine [extracellular space] + H2O [cytosol] => ADP [cytosol] + Glycine [cytosol] + H+ [cytosol] + Phosphate [cytosol]. Glycine transport via ABC system, encoded by k141_36_8 or k141_43_492.
- ATP [cytosol] + H2O [cytosol] + L-Lysine [extracellular space] => ADP [cytosol] + H+ [cytosol] + L-Lysine [cytosol] + Phosphate [cytosol]. L-lysine transport via ABC system (EC 3.6.3.21), encoded by k141_36_8 or k141_43_492.
- ATP [cytosol] + H2O [cytosol] + Sodium [extracellular space] => ADP [cytosol] + H+ [cytosol] + Sodium [cytosol] + Phosphate [cytosol]. NAabc, encoded by k141_36_77.
- ATP [cytosol] + H2O [cytosol] + L-Phenylalanine [extracellular space] => ADP [cytosol] + H+ [cytosol] + L-Phenylalanine [cytosol] + Phosphate [cytosol]. PHEabc, encoded by k141_36_8 or k141_43_492.
- ATP [cytosol] + H2O [cytosol] + L-Serine [extracellular space] => ADP [cytosol] + H+ [cytosol] + Phosphate [cytosol] + L-Serine [cytosol]. L-serine transport via ABC system, encoded by k141_36_8 or k141_43_492.
- ATP [cytosol] + H2O [cytosol] + L-Threonine [extracellular space] => ADP [cytosol] + H+ [cytosol] + Phosphate [cytosol] + L-Threonine [cytosol]. L-threonine transport via ABC system, encoded by k141_36_8 or k141_43_492 or k141_9_19.
- ATP [cytosol] + H2O [cytosol] + L-Tryptophan [extracellular space] => ADP [cytosol] + H+ [cytosol] + Phosphate [cytosol] + L-Tryptophan [cytosol]. TRPabc, encoded by k141_36_8 or k141_43_492.
- ATP [cytosol] + H2O [cytosol] + L-Tyrosine [extracellular space] => ADP [cytosol] + H+ [cytosol] + Phosphate [cytosol] + L-Tyrosine [cytosol]. TYRabc, encoded by k141_36_8 or k141_43_492.

Genes: k141_36_8, k141_43_492, k141_36_77, k141_9_19

Subsystem: ATP-driven transport